SRR9219953.asm1 (Gibbons-Lab/2021_microbiome_course_data): Oxidoreduction of electron transfer metabolites
Organism: an organism or community that the file does not name
3 reactions and 5 genes.
The model file names no subsystems; reactions are grouped by the subsystem or pathway that their identifiers have in BiGG, VMH, KEGG or MetaCyc, so a group may be only a fragment of its pathway.

reaction | equation | compartment | EC | gene rule | PMID
FDH6r: FORMATE-DEHYDROGENASE-NADP+-RXN | Formate + NADP+ -> CO2 + NADPH | cytosol | - | k141_112_48 or k141_95_15 | -
NADH6: NADH dehydrogenase (ubiquinone-8 & 3.5 protons) | 4.5 H+ [cytosol] + NADH [cytosol] + Ubiquinone-8 [cytosol] -> 3.5 H+ [extracellular space] + NAD+ [cytosol] + Ubiquinol-8 [cytosol] | several | 1.6.5.3 | k141_46_49 | -
SSCOARy: Succinyl-coA reductase (NADPH) | H+ + NADPH + Succinyl-CoA <-> CoA + NADP+ + Succinic semialdehyde | cytosol | 1.2.1.76 | k141_84_29 or k141_95_253 | -